Lysine biosynthesis in Pasteurella multocida
Subsystem of 747.973 (emmamglass/PATHGENN), a genome-scale metabolic model of Pasteurella multocida. It holds 10 reactions and 13 genes.
The model file names no subsystems; reactions are grouped by the subsystem or pathway that their identifiers have in BiGG, VMH, KEGG or MetaCyc, so a group may be only a fragment of its pathway.
Gene identifiers with a prefix, such as sper:EW093_11820, appear to be sequence matches in KEGG and can belong to other species.

1. Succinyl-Coa:2,3,4,5-Tetrahydropyridine-2,6-Dicarboxylate N-Succinyltransferase (rxn03031_c), EC 2.3.1.117
   Succinyl-CoA + tetrahydrodipicolinate + H2O <=> N-Succinyl-L-2-amino-6-oxopimelate + CoA  (cytosol)
   Genes: sper:EW093_11820 or pdag:4362423_00723

2. N-Succinyl-L-2,6-Diaminoheptanedioate:2-Oxoglutarate Amino-Transferase (rxn03087_c), EC 2.6.1.17
   N-Succinyl-L-2,6-diaminopimelate + 2-Oxoglutarate <=> L-Glutamate + N-Succinyl-L-2-amino-6-oxopimelate  (cytosol)
   Genes: pdag:4362423_00212

3. 2-Aminoadipic Aminotransferase (rxn17384_c), EC 2.6.1.39
   L-2-Aminoadipate + 2-Oxoglutarate <=> L-Glutamate + 2-Oxoadipate  (cytosol)
   Genes: cfm:BJL90_18620

4. (S)-2,3,4,5-tetrahydropyridine-2,6-dicarboxylate:NAD(P)+ oxidoreductase (rxn27816_c), EC 1.3.1.26
   NAD + tetrahydrodipicolinate <=> Dihydrodipicolinate + NADH + H+  (cytosol)
   Genes: pdag:4362423_00636

5. (S)-2,3,4,5-tetrahydropyridine-2,6-dicarboxylate:NAD(P)+ oxidoreductase (rxn27815_c), EC 1.3.1.26
   NADP + tetrahydrodipicolinate <=> NADPH + H+ + Dihydrodipicolinate  (cytosol)
   Genes: pdag:4362423_00636

6. N-Succinyl-LL-2,6-diaminoheptanedioate amidohydrolase (rxn01973_c), EC 3.5.1.18
   N-Succinyl-L-2,6-diaminopimelate + H2O <=> Succinate + LL-2,6-Diaminopimelate  (cytosol)
   Genes: pdag:4362423_00253

7. DAPE (rxn27789_c), EC 5.1.1.7
   LL-2,6-Diaminopimelate <=> meso-2,6-Diaminopimelate  (cytosol)
   Genes: pdag:4362423_02052

8. DAP-decarboxylase (rxn27788_c), EC 4.1.1.20
   H+ + meso-2,6-Diaminopimelate => L-Lysine + CO2  (cytosol)
   Genes: pdag:4362423_01449

9. Udp-N-Acetylmuramoyl-L-Alanyl-D-Glutamate:(L)-Meso-2,6-Diaminoheptanedioate Gamma-Ligase (Adp-Forming) (rxn02011_c), EC 6.3.2.13
   ATP + meso-2,6-Diaminopimelate + UDP-N-acetylmuramoyl-L-alanyl-D-glutamate => UDP-N-acetylmuramoyl-L-alanyl-D-gamma-glutamyl-meso-2-6-diaminopimelate + ADP + Phosphate + H+  (cytosol)
   Genes: pdag:4362423_00237

10. UDP-N-acetylmuramoyl-L-alanyl-D-glutamyl-meso-2,6-diaminopimeloyl-D-alanyl-D-alanine synthetase (rxn13914_c), EC 6.3.2.10, 6.3.2.15
   Ala-Ala + UDP-N-acetylmuramoyl-L-alanyl-D-gamma-glutamyl-meso-2-6-diaminopimelate + ATP <=> ADP + Phosphate + H+ + UDP-N-acetylmuramoyl-L-alanyl-D-glutamyl-6-carboxy-L-lysyl-D-alanyl- D-alanine  (cytosol)
   Genes: halk:CUU95_12670 or hmo:HM1_1592 or pdag:4362423_00238 or kim:G3T16_04170

Genes: sper:EW093_11820, pdag:4362423_00723, halk:CUU95_12670, hmo:HM1_1592, pdag:4362423_00238, kim:G3T16_04170, pdag:4362423_02052, pdag:4362423_01449, pdag:4362423_00636, pdag:4362423_00237, pdag:4362423_00212, pdag:4362423_00253, cfm:BJL90_18620